Path2Models BMID000000142585: Selenocompound metabolism
Organism: Mycobacterium tuberculosis CTRI-2
8 reactions and 9 genes.
The model assigns no subsystems; reactions are grouped by the KEGG pathway of their KEGG reaction, so a group may be only a fragment of its pathway. Arrows are two-way because the pipeline did not curate directions.

1. Hydrogen selenide:NADP+ oxidoreductase, EC 1.8.1.2, 1.8.1.9
   2 H(+) + 3 H2O + 3 NADP(+) + hydrogen selenide <=> 5 H(+) + selenous acid + 3 NADPH  (intracellular)
   Genes: MTCTRI2_3992

2. L-selenocysteine selenide-lyase (L-alanine-forming), EC 4.4.1.16
   H(+) + L-alanine zwitterion + an oxidized electron acceptor + hydrogen selenide <=> AH2 + L-selenocysteine zwitterion  (intracellular)
   Genes: MTCTRI2_1501

3. ATP:selenate adenylyltransferase, EC 2.7.7.4
   2 H(+) + selenic acid + ATP <=> 2 H(+) + diphosphate(3-) + adenosine 5'-phosphoselenate  (intracellular)
   Genes: MTCTRI2_1316 or MTCTRI2_1317

4. Selenomethionine:tRNAMet ligase (AMP-forming), EC 6.1.1.10
   diphosphate(3-) + AMP + Sem-tRNA(Met) <=> L-selenomethionine + ATP + tRNA(Met)  (intracellular)
   Genes: MTCTRI2_1032

5. 5-methyltetrahydropteroyltri-L-glutamate:L-selenohomocysteine Se-methyltransferase, EC 2.1.1.13, 2.1.1.14
   5 H(+) + L-selenomethionine + tetrahydropteroyltri-L-glutamate(4-) <=> 5 H(+) + selenohomocysteine + 5-methyltetrahydropteroyltri-L-glutamate(4-)  (intracellular)
   Genes: MTCTRI2_1164 or MTCTRI2_2159

6. Selenocystathionine L-homocysteine-lyase (deaminating), EC 4.4.1.8
   2 H(+) + NH4(+) + pyruvate + selenohomocysteine <=> 2 H(+) + L-selenocystathionine + H2O  (intracellular)
   Genes: MTCTRI2_0077 or MTCTRI2_2329

7. Se-methyl-L-selenocysteine methaneselenol-lyase (deaminating; pyruvate-forming), EC 4.4.1.16
   H2O + Se-methyl-L-selenocysteine zwitterion <=> NH4(+) + pyruvate + methylselenol  (intracellular)
   Genes: MTCTRI2_1501

8. methaneselenol:NADP+ oxidoreductase, EC 1.8.1.9
   2 H2O + 2 NADP(+) + methylselenol <=> 2 H(+) + Methylselenic acid + 2 NADPH  (intracellular)
   Genes: MTCTRI2_3992

Genes: MTCTRI2_3992, MTCTRI2_1032, MTCTRI2_1501, MTCTRI2_1316, MTCTRI2_1317, MTCTRI2_0077, MTCTRI2_2329, MTCTRI2_1164, MTCTRI2_2159